Pathway: Sulfur cycle - Serratia sarumanii
KEGG pathway ssar01320
Organism: Serratia sarumanii (Prokaryotes > Bacteria > Enterobacteria > Serratia)
Projected from a reference pathway through KEGG orthologs, so not all of it need apply to this organism.
Only part of this genome's gene assignments is listed here.
Class: Pathway map

Assimilatory sulfate reduction, sulfate => H2S (module M00176, complete in this genome)
(1) Sulfate => Adenylyl sulfate. ATP + Sulfate <=> Diphosphate + Adenylyl sulfate (R00529, EC 2.7.7.4). Catalysed by sulfate adenylyltransferase subunit 1: cysN (SSARUM_000741); sulfate adenylyltransferase subunit 2: cysD (SSARUM_000740).
(2) Adenylyl sulfate => 3'-Phosphoadenylyl sulfate. ATP + Adenylyl sulfate <=> ADP + 3'-Phosphoadenylyl sulfate (R00509, EC 2.7.1.25). Catalysed by adenylylsulfate kinase: cysC (SSARUM_000742).
(3) 3'-Phosphoadenylyl sulfate => Sulfite. Thioredoxin + 3'-Phosphoadenylyl sulfate <=> Thioredoxin disulfide + Sulfite + Adenosine 3',5'-bisphosphate (R02021, EC 1.8.4.8). Catalysed by phosphoadenosine phosphosulfate reductase: SSARUM_000737.
(4) Sulfite => Hydrogen sulfide. Hydrogen sulfide + 3 NADP+ + 3 H2O <=> Sulfite + 3 NADPH + 3 H+ (R00858, EC 1.8.1.2). Catalysed by sulfite reductase (NADPH) flavoprotein alpha-component: cysJ (SSARUM_000735), SSARUM_001284; sulfite reductase (NADPH) hemoprotein beta-component: cysI (SSARUM_000736).

Further reactions
Hydrogen sulfide => L-Cysteine. O-Acetyl-L-serine + Hydrogen sulfide <=> L-Cysteine + Acetate (R00897, EC 2.5.1.47). Catalysed by cysteine synthase: cysK (SSARUM_003434).
Links Tetrathionate and Thiosulfate. Tetrathionate + 2 e- <=> 2 Thiosulfate (R10150). Catalysed by tetrathionate reductase subunit A: ttrA (SSARUM_003229); tetrathionate reductase subunit B: ttrB (SSARUM_003231); tetrathionate reductase subunit C: ttrC (SSARUM_003230).

Modules complete in this genome
Cysteine biosynthesis, serine => cysteine (M00021)
Assimilatory sulfate reduction, sulfate => H2S (M00176)
